Drug metabolism - cytochrome P450 in Pseudomonas aeruginosa PAO1
Subsystem of Pseudomonas_aeruginosa_PAO1_SEED_model (liaochen1988/Source_code_for_Pseudomonas_Metabolomics_Paper), a genome-scale metabolic model of Pseudomonas aeruginosa PAO1. It holds 3 reactions and 6 genes.
The model file names no subsystems; reactions are grouped by the subsystem or pathway that their identifiers have in BiGG, VMH, KEGG or MetaCyc, so a group may be only a fragment of its pathway.

1. 4-hydroxy-5-phenyltetrahydro-1,3-oxazin-2-one:NAD+ oxidoreductase (rxn11838_c0), EC 1.1.1.1
   NAD + 4-Hydroxy-5-phenyltetrahydro-1,3-oxazin-2-one <-> NADH + H+ + 5-Phenyl-1,3-oxazinane-2,4-dione  (cytosol_0)
   Genes: fig|287.6655.peg.5710 or fig|287.6655.peg.5461 or fig|287.6655.peg.2410 or fig|287.6655.peg.1212 or fig|287.6655.peg.2243 or fig|287.6655.peg.2105

2. alcophosphamide:NAD+ oxidoreductase (rxn11809_c0), EC 1.1.1.1
   NADH + H+ + Aldophosphamide <-> NAD + Alcophosphamide  (cytosol_0)
   Genes: fig|287.6655.peg.5461 or fig|287.6655.peg.2410 or fig|287.6655.peg.5710 or fig|287.6655.peg.2105 or fig|287.6655.peg.2243 or fig|287.6655.peg.1212

3. 2-phenyl-1,3-propanediol monocarbamate:NAD+ oxidoreductase (rxn11834_c0), EC 1.1.1.1
   NAD + 2-Phenyl-1,3-propanediol monocarbamate <-> NADH + H+ + 3-Carbamoyl-2-phenylpropionaldehyde  (cytosol_0)
   Genes: fig|287.6655.peg.2105 or fig|287.6655.peg.2243 or fig|287.6655.peg.1212 or fig|287.6655.peg.2410 or fig|287.6655.peg.5461 or fig|287.6655.peg.5710